One subsystem of BiGGr 562_45845, a genome-scale metabolic model of Escherichia coli (genome 562.45845): 54 reactions and 38 genes.
The model file names no subsystems; reactions are grouped by the subsystem or pathway that their identifiers have in BiGG, VMH, KEGG or MetaCyc, so a group may be only a fragment of its pathway.

1. phosphoglucosamine mutase, EC 5.4.2.10
   alpha-D-glucosamine 1-phosphate(1-) <=> alpha-D-glucosamine 6-phosphate(1-)  (cytosol)
   Genes: FPIMDBNL_00549

2. glutamate racemase, EC 5.1.1.3
   D-glutamate(1-) <=> L-glutamate(1-)  (cytosol)
   Genes: FPIMDBNL_04631
   Rhea 12813

3. glucosamine-1-phosphate N-acetyltransferase, EC 2.3.1.157, 2.3.1.4
   acetyl-CoA(4-) + alpha-D-glucosamine 1-phosphate(1-) => N-acetyl-alpha-D-glucosamine 1-phosphate(2-) + coenzyme A(4-) + hydron  (cytosol)
   Genes: FPIMDBNL_04882
   Rhea 13725

4. UDP-N-acetylglucosamine diphosphorylase, EC 2.7.7.23
   N-acetyl-alpha-D-glucosamine 1-phosphate(2-) + hydron + UTP(4-) => diphosphate(3-) + UDP-N-acetyl-alpha-D-glucosamine(2-)  (cytosol)
   Genes: FPIMDBNL_04882
   Rhea 13509

5. UDP-N-acetylglucosamine 2-epimerase, EC 5.1.3.14
   UDP-N-acetyl-alpha-D-glucosamine(2-) <=> UDP-N-acetyl-alpha-D-mannosamine(2-)  (cytosol)
   Genes: FPIMDBNL_04829
   Rhea 17213

6. UDP-N-acetyl-D-mannosamine oxidoreductase, EC 1.1.1.336
   H2O + 2 NAD(1-) + UDP-N-acetyl-alpha-D-mannosamine(2-) => 3 hydron + 2 NADH(2-) + UDP-N-acetyl-alpha-D-mannosaminouronate(3-)  (cytosol)
   Genes: FPIMDBNL_04828
   Rhea 25780

7. GDP-4-oxo-L-fucose reductase, EC 1.1.1.271
   GDP-4-dehydro-6-deoxy-alpha-D-mannose(2-) + hydron + NADPH(4-) => GDP-beta-L-fucose(2-) + NADP(3-)  (cytosol)
   Genes: FPIMDBNL_03103
   Rhea 18885

8. glucose-1-phosphate thymidylyltransferase, EC 2.7.7.24
   dTTP(4-) + D-glucopyranose 1-phosphate(2-) + hydron => dTDP-alpha-D-glucose(2-) + diphosphate(3-)  (cytosol)
   Genes: FPIMDBNL_03089

9. dTDPglucose 4,6-dehydratase, EC 4.2.1.46
   dTDP-alpha-D-glucose(2-) => dTDP-4-dehydro-6-deoxy-alpha-D-glucose(2-) + H2O  (cytosol)
   Genes: FPIMDBNL_03091
   Rhea 17221

10. dTDP-4-dehydrorhamnose 3,5-epimerase, EC 5.1.3.13
   dTDP-4-dehydro-6-deoxy-alpha-D-glucose(2-) => dTDP-4-dehydro-beta-L-rhamnose(2-)  (cytosol)
   Genes: GAP
   Rhea 16969

11. dTDP-4-dehydrorhamnose reductase, EC 1.1.1.133
   dTDP-4-dehydro-beta-L-rhamnose(2-) + hydron + NADPH(4-) => dTDP-6-deoxy-beta-L-mannose(2-) + NADP(3-)  (cytosol)
   Genes: FPIMDBNL_03090
   Rhea 21796

12. UDP-N-acetylenolpyruvoylglucosamine reductase, EC 1.3.1.98
   hydron + NADPH(4-) + UDP-N-acetyl-3-O-(1-carboxylatovinyl)-alpha-D-glucosamine(3-) => NADP(3-) + UDP-N-acetyl-alpha-D-muramate(3-)  (cytosol)
   Genes: FPIMDBNL_04626
   Rhea 12248

13. UDP-N-acetylmuramoyl-L-alanine synthetase, EC 6.3.2.8
   L-alanine + ATP(4-) + UDP-N-acetyl-alpha-D-muramate(3-) => ADP(3-) + hydron + phosphate + UDP-N-acetylmuramoyl-L-alaninate(3-)  (cytosol)
   Genes: FPIMDBNL_03974

14. D-alanine-D-alanine ligase (reversible), EC 6.3.2.4
   2 D-alanine + ATP(4-) <=> ADP(3-) + D-alanyl-D-alanine zwitterion + hydron + phosphate  (cytosol)
   Genes: FPIMDBNL_03697 or FPIMDBNL_03973
   Rhea 11224

15. UDP-N-acetylmuramoyl-L-alanyl-D-glutamyl-meso-2,6-diaminopimeloyl-D-alanyl-D-alanine synthetase, EC 6.3.2.10
   D-alanyl-D-alanine zwitterion + ATP(4-) + UDP-N-acetyl-alpha-D-muramoyl-L-alanyl-D-gamma-glutamyl-meso-2,6-diaminoheptanedioate(4-) => ADP(3-) + hydron + phosphate + UDP-N-acetylmuramoyl-L-alanyl-gamma-D-glutamyl-meso-2,6-diaminopimeloyl-D-alanyl-D-alaninate(4-)  (cytosol)
   Genes: FPIMDBNL_03979
   Rhea 28374

16. UTP-glucose-1-phosphate uridylyltransferase (irreversible), EC 2.7.7.64, 2.7.7.9
   D-glucopyranose 1-phosphate(2-) + hydron + UTP(4-) => diphosphate(3-) + UDP-alpha-D-glucose(2-)  (cytosol)
   Genes: FPIMDBNL_03092

17. UDPglucose 6-dehydrogenase, EC 1.1.1.22
   H2O + 2 NAD(1-) + UDP-alpha-D-glucose(2-) => 3 hydron + 2 NADH(2-) + UDP-alpha-D-glucuronate(3-)  (cytosol)
   Genes: FPIMDBNL_03078
   Rhea 23596

18. mannose-1-phosphate guanylyltransferase (GDP), EC 2.7.7.22
   GDP(3-) + hydron + alpha-D-mannose 1-phosphate(2-) => GDP-alpha-D-mannose(2-) + phosphate  (cytosol)
   Genes: FPIMDBNL_03100
   Rhea 12905

19. GDP-mannose mannosyl hydrolase
   GDP-alpha-D-mannose(2-) + H2O => GDP(3-) + hydron + D-mannopyranose  (cytosol)
   Genes: FPIMDBNL_03102
   Rhea 28102

20. GDP-mannose phyrophosphatase, EC 3.6.1.-, 3.6.1.21
   GDP-alpha-D-mannose(2-) + H2O => guanosine 5'-monophosphate(2-) + 2 hydron + alpha-D-mannose 1-phosphate(2-)  (cytosol)
   Genes: FPIMDBNL_01338
   Rhea 27978

21. undecaprenyl-phosphate glucose phosphotransferase
   ditrans,polycis-undecaprenyl phosphate(2-) + UDP-alpha-D-glucose(2-) <=> alpha-D-glucosyl ditrans,polycis-undecaprenyl diphosphate(2-) + uridine 5'-monophosphate(2-)  (cytosol)
   Genes: FPIMDBNL_03098
   Rhea 28126

22. phospho-N-acetylmuramoyl-pentapeptide-transferase (meso-2,6-diaminopimelate), EC 2.7.8.13
   ditrans,polycis-undecaprenyl phosphate(2-) + UDP-N-acetylmuramoyl-L-alanyl-gamma-D-glutamyl-meso-2,6-diaminopimeloyl-D-alanyl-D-alaninate(4-) => undecaprenyldiphospho-N-acetylmuramoyl-L-alanyl-D-gamma-glutamyl-meso-2,6-diaminopimeloyl-D-alanyl-D-alanine(4-) + uridine 5'-monophosphate(2-)  (cytosol)
   Genes: FPIMDBNL_03978
   Rhea 28386

23. UDP-N-acetylglucosamine-N-acetylmuramyl-(pentapeptide)pyrophosphoryl-undecaprenol N-acetylglucosamine transferase, EC 2.4.1.227
   UDP-N-acetyl-alpha-D-glucosamine(2-) + undecaprenyldiphospho-N-acetylmuramoyl-L-alanyl-D-gamma-glutamyl-meso-2,6-diaminopimeloyl-D-alanyl-D-alanine(4-) => hydron + undecaprenyldiphospho-N-acetyl-(N-acetylglucosaminyl)muramoyl-L-alanyl-D-gamma-glutamyl-meso-2,6-diaminopimeloyl-D-alanyl-D-alanine(4-) + UDP(3-)  (cytosol)
   Genes: FPIMDBNL_03975
   Rhea 31227

24. UDP-N-acetylmuramoyl-L-alanyl-D-glutamate synthetase, EC 6.3.2.9
   ATP(4-) + D-glutamate(1-) + UDP-N-acetylmuramoyl-L-alaninate(3-) => ADP(3-) + hydron + phosphate + UDP-N-acetyl-alpha-D-muramoyl-L-alanyl-D-glutamate(4-)  (cytosol)
   Genes: FPIMDBNL_03977

25. UDP-N-acetylmuramoyl-L-alanyl-D-glutamyl-meso-2,6-diaminopimelate synthetase, EC 6.3.2.13
   meso-2,6-diaminopimelic acid dizwitterion + ATP(4-) + UDP-N-acetyl-alpha-D-muramoyl-L-alanyl-D-glutamate(4-) => ADP(3-) + hydron + phosphate + UDP-N-acetyl-alpha-D-muramoyl-L-alanyl-D-gamma-glutamyl-meso-2,6-diaminoheptanedioate(4-)  (cytosol)
   Genes: FPIMDBNL_03980
   Rhea 23676

26. UDP-N-acetyl-D-mannosaminuronic acid transferase, EC 2.4.1.180
   UDP-N-acetyl-alpha-D-mannosaminouronate(3-) + N-acetyl-alpha-D-glucosaminyl-1-diphospho-ditrans,polycis-undecaprenol(2-) => hydron + UDP(3-) + beta-D-ManNAcA-(1->4)-alpha-D-GlcNAc-1-diphospho-ditrans,polycis-undecaprenol(3-)  (cytosol)
   Genes: FPIMDBNL_04822
   Rhea 28366

27. UDP-N-acetylglucosamine:undecaprenylphosphate N-acetylglucosamine -1-phosphate transferase
   UDP-N-acetyl-alpha-D-glucosamine(2-) + ditrans,polycis-undecaprenyl phosphate(2-) => uridine 5'-monophosphate(2-) + N-acetyl-alpha-D-glucosaminyl-1-diphospho-ditrans,polycis-undecaprenol(2-)  (cytosol)
   Genes: FPIMDBNL_04831
   Rhea 28090

28. fatty-acid-CoA ligase (hexadecanoate transport via vectoral Co-A coupling)
   ATP(4-) [cytosol] + coenzyme A(4-) [cytosol] + hydron [periplasm] + hexadecanoate [periplasm] => adenosine 5'-monophosphate(2-) [cytosol] + hydron [cytosol] + palmitoyl-CoA(4-) [cytosol] + diphosphate(3-) [cytosol]
   Genes: FPIMDBNL_02728 or FPIMDBNL_02829

29. fatty-acid-CoA thioesterase (hexadecanoate), EC 3.1.2.2, 3.1.2.22
   H2O + palmitoyl-CoA(4-) => coenzyme A(4-) + hydron + hexadecanoate  (cytosol)
   Genes: FPIMDBNL_03625
   Rhea 16645

30. fatty-acid-CoA ligase (octadecanoate transport via vectoral Co-A coupling)
   ATP(4-) [cytosol] + coenzyme A(4-) [cytosol] + hydron [periplasm] + octadecanoate [periplasm] => adenosine 5'-monophosphate(2-) [cytosol] + hydron [cytosol] + diphosphate(3-) [cytosol] + stearoyl-CoA(4-) [cytosol]
   Genes: FPIMDBNL_02728 or FPIMDBNL_02829

31. fatty-acid-CoA thioesterase (octadecanoate), EC 3.1.2.2
   H2O + stearoyl-CoA(4-) => coenzyme A(4-) + hydron + octadecanoate  (cytosol)
   Genes: FPIMDBNL_03625
   Rhea 30139

32. fatty-acid-CoA ligase (octanoate transport via vectoral Co-A coupling)
   ATP(4-) [cytosol] + coenzyme A(4-) [cytosol] + hydron [periplasm] + octanoate [periplasm] => adenosine 5'-monophosphate(2-) [cytosol] + hydron [cytosol] + octanoyl-CoA(4-) [cytosol] + diphosphate(3-) [cytosol]
   Genes: FPIMDBNL_02829 or FPIMDBNL_02728

33. fatty-acid-CoA thioesterase (octanoate)
   H2O + octanoyl-CoA(4-) => coenzyme A(4-) + hydron + octanoate  (cytosol)
   Genes: FPIMDBNL_03625
   Rhea 30143

34. fatty-acid-CoA ligase (hexanoate transport via vectoral Co-A coupling)
   ATP(4-) [cytosol] + coenzyme A(4-) [cytosol] + hydron [periplasm] + hexanoate [periplasm] => adenosine 5'-monophosphate(2-) [cytosol] + hydron [cytosol] + hexanoyl-CoA(4-) [cytosol] + diphosphate(3-) [cytosol]
   Genes: FPIMDBNL_02829 or FPIMDBNL_02728

35. fatty-acid-CoA thioesterase (hexanoate)
   H2O + hexanoyl-CoA(4-) => coenzyme A(4-) + hydron + hexanoate  (cytosol)
   Genes: FPIMDBNL_03625
   Rhea 40115

36. fatty-acid-CoA ligase (decanoate transport via vectoral Co-A coupling)
   ATP(4-) [cytosol] + coenzyme A(4-) [cytosol] + decanoate [periplasm] + hydron [periplasm] => adenosine 5'-monophosphate(2-) [cytosol] + decanoyl-CoA(4-) [cytosol] + hydron [cytosol] + diphosphate(3-) [cytosol]
   Genes: FPIMDBNL_02829 or FPIMDBNL_02728

37. fatty-acid-CoA thioesterase (decanoate), EC 3.1.2.2
   decanoyl-CoA(4-) + H2O => coenzyme A(4-) + decanoate + hydron  (cytosol)
   Genes: FPIMDBNL_03625
   Rhea 40059

38. fatty-acid-CoA ligase (dodecanoate transport via vectoral Co-A coupling)
   ATP(4-) [cytosol] + coenzyme A(4-) [cytosol] + dodecanoate [periplasm] + hydron [periplasm] => adenosine 5'-monophosphate(2-) [cytosol] + lauroyl-CoA(4-) [cytosol] + hydron [cytosol] + diphosphate(3-) [cytosol]
   Genes: FPIMDBNL_02728 or FPIMDBNL_02829

39. fatty-acid-CoA thioesterase (dodecanoate), EC 3.1.2.2
   lauroyl-CoA(4-) + H2O => coenzyme A(4-) + dodecanoate + hydron  (cytosol)
   Genes: FPIMDBNL_03625
   Rhea 30135

40. fatty-acid-CoA ligase (tetradecanoate transport via vectoral Co-A coupling)
   ATP(4-) [cytosol] + coenzyme A(4-) [cytosol] + hydron [periplasm] + tetradecanoate [periplasm] => adenosine 5'-monophosphate(2-) [cytosol] + hydron [cytosol] + diphosphate(3-) [cytosol] + myristoyl-CoA(4-) [cytosol]
   Genes: FPIMDBNL_02728 or FPIMDBNL_02829

41. fatty-acid-CoA thioesterase (tetradecanoate), EC 3.1.2.2
   H2O + myristoyl-CoA(4-) => coenzyme A(4-) + hydron + tetradecanoate  (cytosol)
   Genes: FPIMDBNL_03625
   Rhea 40119

42. fatty-acid-CoA ligase (octadecenoate transport via vectoral Co-A coupling)
   ATP(4-) [cytosol] + coenzyme A(4-) [cytosol] + hydron [periplasm] + oleate [periplasm] => adenosine 5'-monophosphate(2-) [cytosol] + hydron [cytosol] + oleoyl-CoA(4-) [cytosol] + diphosphate(3-) [cytosol]
   Genes: FPIMDBNL_02829 or FPIMDBNL_02728

43. fatty-acid-CoA thioesterase (octadecenoate)
   H2O + oleoyl-CoA(4-) => coenzyme A(4-) + hydron + oleate  (cytosol)
   Genes: FPIMDBNL_03625
   Rhea 40139

44. fatty-acid-CoA ligase (tetradecenoate transport via vectoral Co-A coupling)
   ATP(4-) [cytosol] + coenzyme A(4-) [cytosol] + hydron [periplasm] + myristoleate [periplasm] => adenosine 5'-monophosphate(2-) [cytosol] + hydron [cytosol] + diphosphate(3-) [cytosol] + (9Z)-myristoleoyl-CoA(4-) [cytosol]
   Genes: FPIMDBNL_02728 or FPIMDBNL_02829

45. fatty-acid-CoA thioesterase (tetradecenoate)
   H2O + (9Z)-myristoleoyl-CoA(4-) => coenzyme A(4-) + hydron + myristoleate  (cytosol)
   Genes: FPIMDBNL_03625
   Rhea 40135

46. fatty-acid-CoA ligase (hexadecenoate transport via vectoral Co-A coupling)
   ATP(4-) [cytosol] + coenzyme A(4-) [cytosol] + hydron [periplasm] + palmitoleate [periplasm] => adenosine 5'-monophosphate(2-) [cytosol] + hydron [cytosol] + palmitoleoyl-CoA(4-) [cytosol] + diphosphate(3-) [cytosol]
   Genes: FPIMDBNL_02829 or FPIMDBNL_02728

47. fatty-acid-CoA thioesterase (hexadecenoate)
   H2O + palmitoleoyl-CoA(4-) => coenzyme A(4-) + hydron + palmitoleate  (cytosol)
   Genes: FPIMDBNL_03625
   Rhea 40131

48. glutamine-fructose-6-phosphate transaminase, EC 2.6.1.16
   beta-D-fructofuranose 6-phosphate(2-) + L-glutamine => alpha-D-glucosamine 6-phosphate(1-) + L-glutamate(1-)  (cytosol)
   Genes: FPIMDBNL_04883

49. Ethanolamine ammonia-lyase, EC 4.3.1.7
   ethanolaminium(1+) => acetaldehyde + ammonium  (cytosol)
   Genes: FPIMDBNL_01355 and FPIMDBNL_01356
   Rhea 15313

50. myo-inositol 1-phosphatase, EC 3.1.3.25
   H2O + 1D-myo-inositol 1-phosphate(2-) => myo-inositol + phosphate  (cytosol)
   Genes: FPIMDBNL_01264
   Rhea 27670

51. undecaprenyl-diphosphatase
   H2O + ditrans,polycis-undecaprenyl diphosphate(3-) => hydron + phosphate + ditrans,polycis-undecaprenyl phosphate(2-)  (cytosol)
   Genes: FPIMDBNL_03238 or FPIMDBNL_02229 or FPIMDBNL_00662
   Rhea 28094

52. undecaprenyl-diphosphatase (periplasm)
   H2O + ditrans,polycis-undecaprenyl diphosphate(3-) => hydron + phosphate + ditrans,polycis-undecaprenyl phosphate(2-)  (periplasm)
   Genes: FPIMDBNL_02229 or FPIMDBNL_00662 or FPIMDBNL_03238
   Rhea 28094

53. 5-keto-4-deoxyuronate isomerase
   5-dehydro-4-deoxy-D-glucuronate => 3-deoxy-D-glycero-hexo-2,5-diulosonate  (cytosol)
   Genes: FPIMDBNL_00929
   Rhea 23896

54. UDPgalactopyranose mutase, EC 5.4.99.9
   UDP-alpha-D-galactose(2-) => UDP-alpha-D-galactofuranose(2-)  (cytosol)
   Genes: GAP
   Rhea 24132

Subsystem: Cell Envelope Biosynthesis